# Cardiolipin Biosynthesis CL(18:2(9Z,12Z)/18:0/18:1(9Z)/20:2(11Z,14Z)) (SMP0217264)

Organism: Homo sapiens
Category: Metabolite Pathway / Metabolic

## Description
Cardiolipin (CL) is an important component of the inner mitochondrial membrane where it constitutes about 20% of the total lipid composition. It is essential for the optimal function of numerous enzymes that are involved in mitochondrial energy metabolism (Wikipedia). Cardiolipin biosynthesis occurs mainly in the mitochondria, but there also exists an alternative synthesis route for CDP-diacylglycerol that takes place in the endoplasmic reticulum. This second route may supplement this pathway. All membrane-localized enzymes are coloured dark green in the image. First, dihydroxyacetone phosphate (or glycerone phosphate) from glycolysis is used by the cytosolic enzyme glycerol-3-phosphate dehydrogenase [NAD(+)] to synthesize sn-glycerol 3-phosphate. Second, the mitochondrial outer membrane enzyme glycerol-3-phosphate acyltransferase esterifies an acyl-group to the sn-1 position of sn-glycerol 3-phosphate to form 1-acyl-sn-glycerol 3-phosphate (lysophosphatidic acid or LPA). Third, the enzyme 1-acyl-sn-glycerol-3-phosphate acyltransferase converts LPA into phosphatidic acid (PA or 1,2-diacyl-sn-glycerol 3-phosphate) by esterifying an acyl-group to the sn-2 position of the glycerol backbone. PA is then transferred to the inner mitochondrial membrane to continue cardiolipin synthesis. Fourth, magnesium-dependent phosphatidate cytidylyltransferase catalyzes the conversion of PA into CDP-diacylglycerol. Fifth, CDP-diacylglycerol--glycerol-3-phosphate 3-phosphatidyltransferase synthesizes phosphatidylglycerophosphate (PGP). Sixth, phosphatidylglycerophosphatase and protein-tyrosine phosphatase dephosphorylates PGP to form phosphatidylglycerol (PG). Last, cardiolipin synthase catalyzes the synthesis of cardiolipin by transferring a phosphatidyl group from a second CDP-diacylglycerol to PG. It requires a divalent metal cation cofactor.

## References
PMID 16678169, PMID 22409430, PMID 16460752, PMID 24549054, PMID 7772607, PMID 14702039, PMID 17974005